Phenylalanine, tyrosine and tryptophan biosynthesis in an organism that the file does not name
Subsystem of ecModel (Yeast-Species-GEMs, ec_yHMPu5000034710_Kluyveromyces_dobzhanskii_GEM), a genome-scale metabolic model of an organism that the file does not name. It holds 42 reactions and 18 genes.

reaction | equation | compartment | EC | gene rule | PMID
r_0020No1: 2-deoxy-D-arabino-heptulosonate 7-phosphate synthetase (No1) | D-erythrose 4-phosphate [mitochondrion] + H2O [mitochondrion] + phosphoenolpyruvate [mitochondrion] + 2.3742e-05 prot_A0A0A8LD49 [cytoplasm] => 7-phospho-2-dehydro-3-deoxy-D-arabino-heptonic acid [mitochondrion] + phosphate [mitochondrion] | several | - | A0A0A8LD49_9SACH | -
r_0042No1: 3-deoxy-D-arabino-heptulosonate 7-phosphate synthetase (No1) | D-erythrose 4-phosphate + H2O + phosphoenolpyruvate + 2.3742e-05 prot_A0A0A8LD49 => 7-phospho-2-dehydro-3-deoxy-D-arabino-heptonic acid + phosphate | cytoplasm | - | A0A0A8LD49_9SACH | -
r_0040: 3-dehydroquinate synthase | 7-phospho-2-dehydro-3-deoxy-D-arabino-heptonic acid => 3-dehydroquinate + phosphate | cytoplasm | 1.1.1.25, 2.5.1.19, 2.7.1.71, 4.2.1.10, 4.2.3.4 | A0A0A8LD88_9SACH | -
r_0039: 3-dehydroquinate dehydratase | 3-dehydroquinate => 3-dehydroshikimate + H2O | cytoplasm | 1.1.1.25, 2.5.1.19, 2.7.1.71, 4.2.1.10, 4.2.3.4 | A0A0A8LD88_9SACH | -
r_0996: shikimate dehydrogenase | 3-dehydroshikimate + H+ + NADPH => NADP(+) + shikimate | cytoplasm | 1.1.1.25, 2.5.1.19, 2.7.1.71, 4.2.1.10, 4.2.3.4 | A0A0A8LD88_9SACH | -
r_0939No1: prephenate dehydrogenase (NADP) (No1) | NADP(+) + prephenate + 1.0562e-05 prot_A0A0A8LAQ8 => 3-(4-hydroxyphenyl)pyruvate + CO2 + NADPH | cytoplasm | - | A0A0A8LAQ8_9SACH | -
r_1063: tyrosine transaminase | 3-(4-hydroxyphenyl)pyruvate + L-glutamate => 2-oxoglutarate + L-tyrosine | cytoplasm | 2.6.1.39, 2.6.1.57 | A0A0A8LC42_9SACH | -
r_0681: L-erythro-4-hydroxyglutamate:2-oxoglutarate aminotransferase | 2-oxoglutarate + erythro-4-hydroxy-L-glutamic acid => 4-hydroxy-2-oxoglutarate + L-glutamate | cytoplasm | 2.6.1.1 | A0A0A8LBA8_9SACH | -
r_0018: 2-aminoadipate transaminase | 2-oxoadipic acid + L-glutamate => 2-oxoglutarate + L-2-aminoadipate | cytoplasm | 2.6.1.39, 2.6.1.57, 2.6.1.7 | A0A0A8L7B9_9SACH or A0A0A8LC42_9SACH or A0A0A8LB13_9SACH | -
r_0851: phenylalanine transaminase | 2-oxoglutarate + L-phenylalanine => keto-phenylpyruvate + L-glutamate | cytoplasm | 2.6.1.39, 2.6.1.57 | A0A0A8LC42_9SACH | -
r_2118: tryptophan transaminase | keto-phenylpyruvate + L-tryptophan => indole-3-pyruvate + L-phenylalanine | cytoplasm | 2.6.1.57, 2.6.1.7 | A0A0A8L419_9SACH | -
r_2117: phenylalanine transaminase | L-phenylalanine + pyruvate => keto-phenylpyruvate + L-alanine | cytoplasm | 2.6.1.57, 2.6.1.7 | A0A0A8L419_9SACH | -
r_0851_REV: phenylalanine transaminase (reversible) | keto-phenylpyruvate + L-glutamate => 2-oxoglutarate + L-phenylalanine | cytoplasm | 2.6.1.39, 2.6.1.57 | A0A0A8LC42_9SACH | -
r_1056: tryptophan transaminase | 2-oxoglutarate + L-tryptophan => indole-3-pyruvate + L-glutamate | cytoplasm | 2.6.1.39, 2.6.1.57 | A0A0A8LC42_9SACH | -
r_0538: histidinol-phosphate transaminase | 3-(imidazol-4-yl)-2-oxopropyl dihydrogen phosphate + L-glutamate => 2-oxoglutarate + L-histidinol phosphate | cytoplasm | 2.6.1.9 | A0A0A8L985_9SACH | -
r_0018_REV: 2-aminoadipate transaminase (reversible) | 2-oxoglutarate + L-2-aminoadipate => 2-oxoadipic acid + L-glutamate | cytoplasm | 2.6.1.39, 2.6.1.57, 2.6.1.7 | A0A0A8L7B9_9SACH or A0A0A8LC42_9SACH or A0A0A8LB13_9SACH | -
arm_r_0216_REV: aspartate transaminase (reversible) (arm) | L-glutamate + oxaloacetate => pmet_r_0216_REV | cytoplasm | - | A0A0A8LBA8_9SACH or A0A0A8LCR1_9SACH | -
r_0216_REVNo1: aspartate transaminase (reversible) (No1) | 4.8393e-07 prot_A0A0A8LBA8 + pmet_r_0216_REV => 2-oxoglutarate + L-aspartate | cytoplasm | - | A0A0A8LBA8_9SACH | -
r_1063_REV: tyrosine transaminase (reversible) | 2-oxoglutarate + L-tyrosine => 3-(4-hydroxyphenyl)pyruvate + L-glutamate | cytoplasm | 2.6.1.39, 2.6.1.57 | A0A0A8LC42_9SACH | -
r_2119: tyrosine transaminase | 3-(4-hydroxyphenyl)pyruvate + L-alanine => L-tyrosine + pyruvate | cytoplasm | 2.6.1.57, 2.6.1.7 | A0A0A8L419_9SACH | -
r_2119_REV: tyrosine transaminase (reversible) | L-tyrosine + pyruvate => 3-(4-hydroxyphenyl)pyruvate + L-alanine | cytoplasm | 2.6.1.57, 2.6.1.7 | A0A0A8L419_9SACH | -
r_2117_REV: phenylalanine transaminase (reversible) | keto-phenylpyruvate + L-alanine => L-phenylalanine + pyruvate | cytoplasm | 2.6.1.57, 2.6.1.7 | A0A0A8L419_9SACH | -
arm_r_0216: aspartate transaminase (arm) | 2-oxoglutarate + L-aspartate => pmet_r_0216 | cytoplasm | - | A0A0A8LBA8_9SACH or A0A0A8LCR1_9SACH | -
r_0216No1: aspartate transaminase (No1) | pmet_r_0216 + 8.6266e-07 prot_A0A0A8LBA8 => L-glutamate + oxaloacetate | cytoplasm | - | A0A0A8LBA8_9SACH | -
r_0216No2: aspartate transaminase (No2) | pmet_r_0216 + 8.6266e-07 prot_A0A0A8LCR1 => L-glutamate + oxaloacetate | cytoplasm | - | A0A0A8LCR1_9SACH | -
r_0216_REVNo2: aspartate transaminase (reversible) (No2) | 4.8393e-07 prot_A0A0A8LCR1 + pmet_r_0216_REV => 2-oxoglutarate + L-aspartate | cytoplasm | - | A0A0A8LCR1_9SACH | -
r_0997: shikimate kinase | ATP + shikimate => 3-phosphoshikimic acid + ADP + H+ | cytoplasm | 1.1.1.25, 2.5.1.19, 2.7.1.71, 4.2.1.10, 4.2.3.4 | A0A0A8LD88_9SACH | -
r_0065: 3-phosphoshikimate 1-carboxyvinyltransferase | 3-phosphoshikimic acid + phosphoenolpyruvate => 5-O-(1-carboxyvinyl)-3-phosphoshikimic acid + phosphate | cytoplasm | 1.1.1.25, 2.5.1.19, 2.7.1.71, 4.2.1.10, 4.2.3.4 | A0A0A8LD88_9SACH | -
r_0279No1: chorismate synthase (No1) | 5-O-(1-carboxyvinyl)-3-phosphoshikimic acid + 0.00031928 prot_A0A0A8L904 => chorismate + phosphate | cytoplasm | - | A0A0A8L904_9SACH | -
r_0203: anthranilate synthase | chorismate + L-glutamine => anthranilate + H+ + L-glutamate + pyruvate | cytoplasm | 4.1.3.27 | A0A0A8LA48_9SACH and A0A0A8LCY0_9SACH | -
r_0202: anthranilate phosphoribosyltransferase | anthranilate + PRPP => diphosphate + N-(5-phospho-beta-D-ribosyl)anthranilate | cytoplasm | 2.4.2.18 | A0A0A8LA53_9SACH | -
r_0913: phosphoribosylanthranilate isomerase | N-(5-phospho-beta-D-ribosyl)anthranilate => 1-(2-carboxyphenylamino)-1-deoxy-D-ribulose 5-phosphate | cytoplasm | 5.3.1.24 | A0A0A8L9K3_9SACH | -
r_0566: indole-3-glycerol-phosphate synthase | 1-(2-carboxyphenylamino)-1-deoxy-D-ribulose 5-phosphate + H+ => 1-C-(indol-3-yl)glycerol 3-phosphate + CO2 + H2O | cytoplasm | 4.1.1.48, 4.1.3.27 | A0A0A8LCY0_9SACH | -
r_1055No1: tryptophan synthase (indoleglycerol phosphate) (No1) | 1-C-(indol-3-yl)glycerol 3-phosphate + L-serine + 0.012456 prot_A0A0A8L6I0 => glyceraldehyde 3-phosphate + H2O + L-tryptophan | cytoplasm | - | A0A0A8L6I0_9SACH | -
r_0278No1: chorismate mutase (No1) | chorismate + 7.6947e-07 prot_A0A0A8L2J4 => prephenate | cytoplasm | - | A0A0A8L2J4_9SACH | -
r_0938: prephenate dehydratase | H+ + prephenate => CO2 + H2O + keto-phenylpyruvate | cytoplasm | 4.2.1.51 | A0A0A8L825_9SACH | -
r_0218: aspartate transaminase | 2-oxoglutarate + L-aspartate => L-glutamate + oxaloacetate | peroxisome | 2.6.1.1 | A0A0A8LBA8_9SACH | -
r_1065: tyrosine transaminase | 3-(4-hydroxyphenyl)pyruvate + L-glutamate => 2-oxoglutarate + L-tyrosine | peroxisome | 2.6.1.1 | A0A0A8LBA8_9SACH | -
r_0683: L-erythro-4-hydroxyglutamate:2-oxoglutarate aminotransferase | 2-oxoglutarate + erythro-4-hydroxy-L-glutamic acid => 4-hydroxy-2-oxoglutarate + L-glutamate | peroxisome | 2.6.1.1 | A0A0A8LBA8_9SACH | -
r_0218_REV: aspartate transaminase (reversible) | L-glutamate + oxaloacetate => 2-oxoglutarate + L-aspartate | peroxisome | 2.6.1.1 | A0A0A8LBA8_9SACH | -
r_0217No1: aspartate transaminase (No1) | L-glutamate [mitochondrion] + oxaloacetate [mitochondrion] + 4.8393e-07 prot_A0A0A8LCR1 [cytoplasm] => 2-oxoglutarate [mitochondrion] + L-aspartate [mitochondrion] | several | - | A0A0A8LCR1_9SACH | -
r_0682No1: L-erythro-4-hydroxyglutamate:2-oxoglutarate aminotransferase (No1) | 2-oxoglutarate [mitochondrion] + erythro-4-hydroxy-L-glutamic acid [mitochondrion] + 8.6266e-07 prot_A0A0A8LCR1 [cytoplasm] => 4-hydroxy-2-oxoglutarate [mitochondrion] + L-glutamate [mitochondrion] | several | - | A0A0A8LCR1_9SACH | -

Genes: A0A0A8L7B9_9SACH, A0A0A8LC42_9SACH, A0A0A8LB13_9SACH, A0A0A8LD88_9SACH, A0A0A8LA53_9SACH, A0A0A8LA48_9SACH, A0A0A8LCY0_9SACH, A0A0A8LBA8_9SACH, A0A0A8L985_9SACH, A0A0A8L9K3_9SACH, A0A0A8L825_9SACH, A0A0A8L419_9SACH, A0A0A8LD49_9SACH, A0A0A8LCR1_9SACH, A0A0A8L2J4_9SACH, A0A0A8L904_9SACH, A0A0A8LAQ8_9SACH, A0A0A8L6I0_9SACH